Glycolysis / Gluconeogenesis in an organism or community that the file does not name
Subsystem of E. coli iJR904 (bioasp/meneco-pp), a genome-scale metabolic model of an organism or community that the file does not name. It holds 16 reactions.
The model file names no subsystems; reactions are grouped by the subsystem or pathway that their identifiers have in BiGG, VMH, KEGG or MetaCyc, so a group may be only a fragment of its pathway.

1. Enolase, EC 4.2.1.11
   D-Glycerate 2-phosphate <=> Phosphoenolpyruvate + H2O  (cytosol)

2. Glucose-1-phosphatase, EC 3.1.3.10
   D-Glucose 1-phosphate + H2O => glc-D + Phosphate  (periplasm)

3. Phosphoenolpyruvate synthase, EC 2.7.9.2
   ATP C10H12N5O13P3 + H2O + Pyruvate => Phosphoenolpyruvate + 2 H+ + Phosphate + AMP C10H12N5O7P  (cytosol)

4. Triose-phosphate isomerase, EC 5.3.1.1
   Dihydroxyacetone phosphate <=> Glyceraldehyde 3-phosphate  (cytosol)

5. Fructose 6-phosphate aldolase, EC 4.1.2
   D-Fructose 6-phosphate <=> Glyceraldehyde 3-phosphate + Dihydroxyacetone  (cytosol)

6. Glyceraldehyde-3-phosphate dehydrogenase, EC 1.2.1.12, 1.2.1.59
   Glyceraldehyde 3-phosphate + Nicotinamide adenine dinucleotide + Phosphate <=> H+ + 3-Phospho-D-glyceroyl phosphate + Nicotinamide adenine dinucleotide - reduced  (cytosol)

7. Glucose-6-phosphate phosphatase, EC 3.1.3.58, 3.1.3.9
   D-Glucose 6-phosphate + H2O => Phosphate + glc-D  (cytosol)

8. Hexokinase (D-glucose:ATP), EC 2.7.1.1, 2.7.1.2
   ATP C10H12N5O13P3 + glc-D => ADP C10H12N5O10P2 + H+ + D-Glucose 6-phosphate  (cytosol)

9. Glucose-6-phosphate isomerase, EC 5.3.1.9
   D-Glucose 6-phosphate <=> D-Fructose 6-phosphate  (cytosol)

10. Phosphofructokinase, EC 2.7.1.11
   ATP C10H12N5O13P3 + D-Fructose 6-phosphate => ADP C10H12N5O10P2 + H+ + D-Fructose 1,6-bisphosphate  (cytosol)

11. 1,4-alpha-glucan branching enzyme (glycogen -> bglycogen), EC 2.4.1.18
   Glycogen C6H10O5 => Branching glycogen  (cytosol)

12. Glycogen phosphorylase, EC 2.4.1.1
   Branching glycogen + Phosphate => D-Glucose 1-phosphate  (cytosol)

13. Glucose-1-phosphate adenylyltransferase, EC 2.7.7.27
   ATP C10H12N5O13P3 + D-Glucose 1-phosphate + H+ => ADPglucose C16H23N5O15P2 + Diphosphate  (cytosol)

14. Glycogen synthase (ADPGlc), EC 2.4.1.21
   ADPglucose C16H23N5O15P2 => Glycogen C6H10O5 + ADP C10H12N5O10P2 + H+  (cytosol)

15. Glycogen phosphorylase
   Glycogen C6H10O5 + Phosphate => D-Glucose 1-phosphate  (cytosol)

16. Glycogen debranching enzyme (bglycogen -> glycogen), EC 2.4.1.18
   Branching glycogen => Glycogen C6H10O5  (cytosol)